Pyrimidine metabolism in an organism or community that the file does not name
Subsystem of MEint2297_SEED_model (joshamilton/Hamilton_acI_2017), a genome-scale metabolic model of an organism or community that the file does not name. It holds 22 reactions and 26 genes.
The model file names no subsystems; reactions are grouped by the subsystem or pathway that their identifiers have in BiGG, VMH, KEGG or MetaCyc, so a group may be only a fragment of its pathway.

- ATP + dUDP <=> dUTP + ADP in the cytosol_0. ATP:nucleoside-diphosphate phosphatransferase (EC 2.7.4.6), encoded by MEint2297_CDS_2366.
- dUTP + H2O => PPi + dUMP in the cytosol_0. dUTP nucleotidohydrolase (EC 3.6.1.23), encoded by MEint2297_CDS_1620.
- Deoxyuridine + ATP <=> dUMP + ADP in the cytosol_0. ATP:deoxyuridine 5'-phosphotransferase (EC 2.7.1.21), encoded by MEint2297_CDS_1366.
- H+ + Orotidylic acid => UMP + CO2 in the cytosol_0. Orotidine-5'-phosphate carboxy-lyase (EC 4.1.1.23), encoded by MEint2297_CDS_1385.
- ATP + UDP <=> UTP + ADP in the cytosol_0. ATP:nucleoside-diphosphate phosphatransferase (EC 2.7.4.6), encoded by MEint2297_CDS_2366.
- ATP + NH3 + UTP <=> 2 H+ + Phosphate + ADP + CTP in the cytosol_0. UTP:ammonia ligase(ADP-forming) (EC 6.3.4.2), encoded by MEint2297_CDS_1418.
- ATP + CDP <=> ADP + CTP in the cytosol_0. ATP:nucleoside-diphosphate phosphatransferase (EC 2.7.4.6), encoded by MEint2297_CDS_2366.
- ATP + H2O + UTP + L-Glutamine => 2 H+ + Phosphate + L-Glutamate + ADP + CTP in the cytosol_0. UTP:ammonia ligase(ADP-forming) (EC 6.3.4.2), encoded by MEint2297_CDS_1418.
- ATP + Thymidine <=> dTMP + ADP in the cytosol_0. ATP:thymidine 5'-phosphotransferase (EC 2.7.1.21), encoded by MEint2297_CDS_1366.
- ATP + dCDP <=> dCTP + ADP in the cytosol_0. ATP:nucleoside-diphosphate phosphatransferase (EC 2.7.4.6), encoded by MEint2297_CDS_2366.
- Cytidine + H+ + H2O => Uridine + NH3 in the cytosol_0. Cytidine aminohydrolase (EC 3.5.4.5), encoded by MEint2297_CDS_2209.
- S-Dihydroorotate + O2 => Orotate + H2O2 in the cytosol_0. (S)-Dihydroorotate:oxygen oxidoreductase (EC 1.3.99.11), encoded by MEint2297_CDS_1387 and MEint2297_CDS_1386.
- H2O + S-Dihydroorotate <=> H+ + N-Carbamoyl-L-aspartate in the cytosol_0. (S)-Dihydroorotate amidohydrolase (EC 3.5.2.3), encoded by MEint2297_CDS_2533 or MEint2297_CDS_1390.
- H+ + H2O + Deoxycytidine => Deoxyuridine + NH3 in the cytosol_0. Deoxycytidine aminohydrolase (EC 3.5.4.5), encoded by MEint2297_CDS_2209.
- Deoxyuridine + H+ + Phosphate <=> Uracil + deoxyribose-1-phosphate in the cytosol_0. deoxyuridine:orthophosphate 2-deoxy-D-ribosyltransferase (EC 2.4.2.4), encoded by MEint2297_CDS_2216.
- Uracil + PRPP => UMP + PPi in the cytosol_0. UMP:pyrophosphate phosphoribosyltransferase (EC 2.4.2.9), encoded by (MEint2297_CDS_2427 or MEint2297_CDS_2535 or MEint2297_CDS_1392) and (MEint2297_CDS_2535 or MEint2297_CDS_1392).
- Uracil + ribose-5-phosphate => H2O + Pseudouridine 5'-phosphate in the cytosol_0. Uracil hydro-lyase (adding D-ribose 5-phosphate) (EC 4.2.1.70), encoded by (unknown gene and MEint2297_CDS_2342) or unknown genes and MEint2297_CDS_1837 and unknown gene and MEint2297_CDS_1425).
- H+ + Thymidine + Phosphate <=> Thymine + deoxyribose-1-phosphate in the cytosol_0. Thymidine:orthophosphate deoxyribosyltransferase (EC 2.4.2.4), encoded by MEint2297_CDS_2210.
- 2 ATP + H2O + L-Glutamine + H2CO3 => H+ + Phosphate + Carbamoylphosphate + L-Glutamate + 2 ADP in the cytosol_0. Carbon-dioxide:L-glutamine amido-ligase (ADP-forming, (EC 6.3.5.5), encoded by (MEint2297_CDS_1389 or MEint2297_CDS_2532) and (MEint2297_CDS_2531 or MEint2297_CDS_1388).
- L-Aspartate + Carbamoylphosphate => 2 H+ + Phosphate + N-Carbamoyl-L-aspartate in the cytosol_0. Carbamoyl-phosphate:L-aspartate carbamoyltransferase (EC 2.1.3.2), encoded by MEint2297_CDS_1391 or MEint2297_CDS_2534.
- ATP + dTDP <=> TTP + ADP in the cytosol_0. ATP:nucleoside-diphosphate phosphatransferase (EC 2.7.4.6), encoded by MEint2297_CDS_2366.
- trdox + H+ + NADPH <=> NADP + trdrd in the cytosol_0. TRDR (EC 1.8.1.9), encoded by MEint2297_CDS_2614 or MEint2297_CDS_2041.